Pentose phosphate pathway in Clostridioides difficile CD196
Subsystem of 645462.3 (emmamglass/PATHGENN), a genome-scale metabolic model of Clostridioides difficile CD196. It holds 16 reactions and 33 genes.
The model file names no subsystems; reactions are grouped by the subsystem or pathway that their identifiers have in BiGG, VMH, KEGG or MetaCyc, so a group may be only a fragment of its pathway.
Gene identifiers with a prefix, such as mfv:Mfer_1158, appear to be sequence matches in KEGG and can belong to other species.

- D-arabino-6-Phospho-hex-3-ulose <=> 6-O-phosphonato-beta-D-fructofuranose in the cytosol. D-Arabino-Hex-3-Ulose-6-Phosphate Isomerase (EC 5.3.1.27), encoded by mfv:Mfer_1158 or metz:METMT2_0695 or ast:Asulf_00165.
- D-Xylulose5-phosphate + D-Erythrose4-phosphate <=> Glyceraldehyde3-phosphate + 6-O-phosphonato-beta-D-fructofuranose in the cytosol. D-Fructose 6-phosphate:D-glyceraldehyde-3-phosphate glycolaldehyde transferase (EC 2.2.1.1), encoded by cdf:CD630_23210 or cdf:CD630_34600 or cdf:CD630_34590 or rfa:A3L23_04943 or cdf:CD630_23220 or apv:Apar_0129.
- D-Xylulose5-phosphate + alpha-D-Ribose 5-phosphate <=> Glyceraldehyde3-phosphate + Sedoheptulose7-phosphate in the cytosol. Transketolase (EC 2.2.1.1), encoded by cdf:CD630_23210 or cdf:CD630_34600 or cdf:CD630_34590 or rfa:A3L23_04943 or cdf:CD630_23220 or apv:Apar_0129.
- deoxyribose-5-phosphate <=> Acetaldehyde + Glyceraldehyde3-phosphate in the cytosol. 2-Deoxy-D-Ribose-5-Phosphate Acetaldehyde-Lyase (D-Glyceraldehyde-3-Phosphate-Forming) (EC 4.1.2.4), encoded by cdf:CD630_15020.
- Glyceraldehyde3-phosphate + Sedoheptulose7-phosphate <=> D-fructose-6-phosphate + D-Erythrose4-phosphate in the cytosol. Transaldolase (EC 2.2.1.2), encoded by cdc:CD196_2172 or jeh:EJN90_09355 or pbq:C3V37_00130.
- 2-Keto-3-deoxy-6-phosphogluconate <=> Pyruvate + Glyceraldehyde3-phosphate in the cytosol. 2-Dehydro-3-Deoxy-D-Gluconate-6-Phosphate D-Glyceraldehyde-3-Phosphate-Lyase (EC 4.1.2.-, 4.1.2.14), encoded by str:Sterm_0677 or cdc:CD196_3441.
- Ribose 1-phosphate <=> alpha-D-Ribose 5-phosphate in the cytosol. Phosphoglucomutase (EC 5.4.2.2, 5.4.2.7), encoded by cdc:CD196_1499 or cdc:CD196_1083 or salx:SALLE_v1c03860 or cdc:CD196_2621.
- D-Ribose + ATP <=> ADP + H+ + ribose-5-phosphate in the cytosol. Ribokinase (EC 2.7.1.15), encoded by mbj:KQ51_01759 or cdc:CD196_0315 or pvl:AOB99_08105.
- ribose-5-phosphate <=> D-Ribulose5-phosphate in the cytosol. 5-phosphoribose isomerase (EC 5.3.1.6), encoded by cdf:CD630_34800 or cdf:CD630_23200 or hor:Hore_17930.
- D-Ribulose5-phosphate <=> D-Xylulose5-phosphate in the cytosol. Erythrose-4-Phosphate Epimerase (EC 5.1.3.1), encoded by cdf:CD630_25750 or ciu:G4D55_19145 or cdf:CD630_23190.
- 6-Phospho-D-gluconate + NADP <=> NADPH + CO2 + D-Ribulose5-phosphate in the cytosol. Phosphogluconate Dehydrogenase (Decarboxylating) (EC 1.1.1.351, 1.1.1.44), encoded by mkr:MKOR_00050.
- ATP + ribose-5-phosphate <=> AMP + H+ + PRPP in the cytosol. 5-phosphoribose pyrophosphorylase (EC 2.7.6.1), encoded by cdf:CD630_35140.
- ATP + Glycerate <=> ADP + H+ + 2-Phospho-D-glycerate in the cytosol. ATP:(R)-glycerate 2-phosphotransferase (EC 2.7.1.-, 2.7.1.165, 2.7.1.31), encoded by cdc:CD196_2876 or caer:CSV91_07250.
- deoxyribose-1-phosphate <=> deoxyribose-5-phosphate in the cytosol. 2-Deoxy-D-ribose 1-phosphate 1,5-phosphomutase (EC 5.4.2.7), encoded by cdc:CD196_1083.
- ADP + H+ + deoxyribose-5-phosphate <=> Thyminose + ATP in the cytosol. Deoxyribokinase (EC 2.7.1.15), encoded by mbj:KQ51_01759 or cdc:CD196_0315 or pvl:AOB99_08105.
- ATP + 2-keto-3-deoxygluconate <=> 2-Dehydro-3-deoxy-D-galactonate 6-phosphate + ADP + H+ in the cytosol. ATP:2-dehydro-3-deoxy-D-gluconate 6-phosphotransferase (EC 2.7.1.45), encoded by cdc:CD196_3453.